# De Novo Triacylglycerol Biosynthesis TG(18:1(11Z)/18:1(9Z)/20:3(8Z,11Z,14Z)) (SMP0066129, PW067139)

Organism: Mus musculus
Category: Metabolic
Propagated by homology from PW033956

## Summary
A triglyceride (TG, triacylglycerol, TAG, or triacylglyceride) is an ester derived from glycerol and three fatty acids. Triglycerides are the main constituents of body fat in humans and other animals, as well as vegetable fat. They are also present in the blood to enable the bidirectional transference of adipose fat and blood glucose from the liver, and are a major component of human skin oils (Wikipedia). De novo biosynthesis of triglycerides is also known as the phosphatidic acid pathway, and it is mainly associated with the liver and adipose tissue. All membrane-localized enzymes are coloured dark green in the image. First, dihydroxyacetone phosphate (or glycerone phosphate) from glycolysis is used by the cytosolic enzyme glycerol-3-phosphate dehydrogenase [NAD(+)] to synthesize sn-glycerol 3-phosphate. Second, the mitochondrial outer membrane enzyme glycerol-3-phosphate acyltransferase esterifies an acyl-group to the sn-1 position of sn-glycerol 3-phosphate to form 1-acyl-sn-glycerol 3-phosphate (lysophosphatidic acid or LPA). The next three steps are localized to the endoplasmic reticulum membrane. The enzyme 1-acyl-sn-glycerol-3-phosphate acyltransferase converts LPA into phosphatidic acid (1,2-diacyl-sn-glycerol 3-phosphate) by esterifying an acyl-group to the sn-2 position of the glycerol backbone. Next, magnesium-dependent phosphatidate phosphatase catalyzes the conversion of phosphatidic acid into diacylglycerol. Last, the enzyme diacylglycerol O-acyltransferase synthesizes triacylglycerol from diacylglycerol and a fatty acyl-CoA.

## Reactions
1. NADH + Dihydroxyacetone phosphate + Hydrogen Ion => NAD + Glycerol 3-phosphate; enzyme: Glycerol-3-phosphate dehydrogenase [NAD(+)], cytoplasmic (Gpd1)
2. Glycerol 3-phosphate + cis-Vaccenoyl-CoA => Coenzyme A + LPA(18:1(11Z)/0:0); enzyme: Glycerol-3-phosphate acyltransferase 1, mitochondrial (Gpam)
3. Transport: LPA(18:1(11Z)/0:0) [Mitochondrial Outer Membrane] => LPA(18:1(11Z)/0:0) [Endoplasmic Reticulum Membrane]
4. Oleoyl-CoA + LPA(18:1(11Z)/0:0) => Coenzyme A + PA(18:1(11Z)/18:1(9Z)); enzyme: 1-acyl-sn-glycerol-3-phosphate acyltransferase beta (Agpat2)
5. Water + PA(18:1(11Z)/18:1(9Z)) => DG(18:1(11Z)/18:1(9Z)/0:0) + Phosphate; enzyme: Phosphatidate phosphatase LPIN1 (Lpin1)
6. DG(18:1(11Z)/18:1(9Z)/0:0) + Dihomo-gamma-Linolenoyl-CoA => Coenzyme A + TG(18:1(11Z)/18:1(9Z)/20:3(8Z,11Z,14Z)); enzyme: Diacylglycerol O-acyltransferase 1 (Dgat1)

## Linked pathways
Glycolysis via Dihydroxyacetone phosphate

## Proteins
Diacylglycerol O-acyltransferase 1 (Dgat1, Q9Z2A7); Glycerol-3-phosphate acyltransferase 1, mitochondrial (Gpam, Q61586); Phosphatidate phosphatase LPIN1 (Lpin1, Q91ZP3); 1-acyl-sn-glycerol-3-phosphate acyltransferase beta (Agpat2, Q8K3K7); Glycerol-3-phosphate dehydrogenase [NAD(+)], cytoplasmic (Gpd1, P13707)

## Metabolites
Coenzyme A; DG(18:1(11Z)/18:1(9Z)/0:0); Dihomo-gamma-Linolenoyl-CoA; Dihydroxyacetone phosphate; Glycerol 3-phosphate; Hydrogen Ion; LPA(18:1(11Z)/0:0); NAD; NADH; Oleoyl-CoA; PA(18:1(11Z)/18:1(9Z)); Phosphate; TG(18:1(11Z)/18:1(9Z)/20:3(8Z,11Z,14Z)); Water; cis-Vaccenoyl-CoA

## References
PMID 8944226